Biotin metabolism in Salmonella enterica subsp enterica serovar Pomona str ATCC 10729
Subsystem of AGORA2 Salmonella enterica subsp enterica serovar Pomona str ATCC 10729, a genome-scale metabolic model of Salmonella enterica subsp enterica serovar Pomona str ATCC 10729, version 2.01. It holds 22 reactions and 13 genes.

1. 8-amino-7-oxononanoate synthase, EC 2.3.1.47
   L-alanine + H+ + Pimeloyl-CoA ⇌ 8-Amino-7-oxononanoate + CO2 + CoA  (cytosol)

2. adenosylmethionine-8-amino-7-oxononanoate transaminase, EC 2.6.1.62
   8-Amino-7-oxononanoate + S-Adenosyl-L-methionine ⇌ S-Adenosyl-4-methylthio-2-oxobutanoate + 7,8-Diaminononanoate  (cytosol)
   Genes: 941188.3.3633.peg

3. dethiobiotin synthase, EC 6.3.3.3
   ATP + CO2 + 7,8-Diaminononanoate → ADP + Dethiobiotin + 3 H+ + phosphate  (cytosol)
   Genes: 941188.3.2075.peg or 941188.3.3629.peg

4. Biotin synthase, EC 2.8.1.6
   S-Adenosyl-L-methionine + Dethiobiotin + Sulfur → Biotin + 5-Deoxyadenosine + H+ + L-methionine  (cytosol)
   Genes: 941188.3.3632.peg

5. Biotin-amide amidohydrolase
   Biotin amide + H2O ⇌ Biotin + Ammonium  (cytosol)
   Genes: SEEPO729_RS21425 or WP_000800208.1

6. Biotin:apo[methylmalonyl-CoA:pyruvate carboxyltransferase] ligase
   Apo-[methylmalonyl-CoA-carboxyltransferase] + ATP + Biotin ⇌ AMP + [Methylmalonyl-CoA:pyruvate carboxytransferase] + Diphosphate  (cytosol)
   Genes: WP_000741262.1

7. biotin-[acetyl-CoA-carboxylase] ligase, irreversible, EC 6.2.1.11, 6.3.4.9, 6.3.4.10, 6.3.4.11, 6.3.4.15
   Biotinyl-5-AMP + Diphosphate → ATP + Biotin + H+  (cytosol)
   Genes: WP_000741262.1

8. Biotin sulfoxide reductase, EC 1.-.-.-
   d-biotin d-sulfoxide + H+ + NADH → Biotin + H2O + NAD+  (cytosol)
   Genes: SEEPO729_RS00955

9. Biotin sulfoxide reductase, EC 1.-.-.-
   d-biotin d-sulfoxide + H+ + NADPH → Biotin + H2O + NADP+  (cytosol)
   Genes: SEEPO729_RS00955

10. Biotinidase (Biotin), EC 3.5.1.12
   Biocytin + H2O → Biotin + L-lysine  (cytosol)
   Genes: WP_000800208.1 or SEEPO729_RS21425

11. Holocarboxylase Synthestase (Biotin Protein Ligase)
   Apocarboxylase (Lys residue) + Biotinyl-5-AMP → AMP + Holocarboxylase (biotin covalent bound to Lys residue of apoC) + H+  (cytosol)
   Genes: WP_000741262.1

12. biotin-carboxyl-carrier-protein:carbon-dioxide ligase (ADP-forming)
   Holocarboxylase (biotin covalent bound to Lys residue of apoC) + ATP + Bicarbonate → ADP + Carboxybiotin-carboxyl-carrier protein + H+ + phosphate  (cytosol)
   Genes: (unknown gene and SEEPO729_RS02240 and SEEPO729_RS21325 and SEEPO729_RS02245) or WP_000815600.1

13. Malonyl-CoA methyltransferase BioC, EC 2.1.1.197
   S-Adenosyl-L-methionine + Malonyl-CoA → S-Adenosyl-L-homocysteine + Malonyl-CoA methyl ester  (cytosol)

14. Malonyl-CoA condensation catalyzed by FabH
   H+ + Malonyl-[acyl-carrier protein] + Malonyl-CoA methyl ester → 3-ketoglutaryl-ACP methyl ester + CO2 + CoA  (cytosol)

15. 3-ketoacyl-ACP-reductase (FabG)
   3-ketoglutaryl-ACP methyl ester + H+ + NADPH → 3-hydroxyglutaryl-ACP methyl ester + NADP+  (cytosol)

16. 3-hydroxyacyl-ACP-dehydratase (FabZ)
   3-hydroxyglutaryl-ACP methyl ester → Enoylglutaryl-ACP methyl ester + H2O  (cytosol)

17. Enoyl-ACP-reductase (FabI)
   Enoylglutaryl-ACP methyl ester + H+ + NADPH → Glutaryl-ACP methyl ester + NADP+  (cytosol)

18. Glutaryl-ACP condensation catalyzed by FabB or FabF
   Glutaryl-ACP methyl ester + H+ + Malonyl-[acyl-carrier protein] → 3-ketopimeloyl-ACP methyl ester + acyl carrier protein + CO2  (cytosol)

19. 3-ketoacyl-ACP-reductase (FabG)
   3-ketopimeloyl-ACP methyl ester + H+ + NADPH → 3-hydroxypimeloyl-ACP methyl ester + NADP+  (cytosol)

20. 3-hydroxyacyl-ACP-dehydratase (FabZ)
   3-hydroxypimeloyl-ACP methyl ester → Enoylpimeloyl-ACP methyl ester + H2O  (cytosol)

21. Enoyl-ACP-reductase (FabI)
   Enoylpimeloyl-ACP methyl ester + H+ + NADPH → NADP+ + Pimeloyl-ACP methyl ester  (cytosol)

22. Cleavage of ester from pimeloyl-ACP methyl ester (BioH), EC 3.1.1.85
   H2O + Pimeloyl-ACP methyl ester → H+ + methanol + Pimeloyl-ACP  (cytosol)
   Genes: 941188.3.4285_4.peg